Fatty acid biosynthesis in Desulfovibrio piger (metagenomic species pangenome msp_0195)
Subsystem of Gut microbiome atlas model msp_0195, a genome-scale metabolic model of Desulfovibrio piger (metagenomic species pangenome msp_0195). It holds 44 reactions.
The model file names no subsystems; reactions are grouped by the subsystem or pathway that their identifiers have in BiGG, VMH, KEGG or MetaCyc, so a group may be only a fragment of its pathway.

reaction | equation | compartment | EC | gene rule | PMID
rxn00533: Acetyl-CoA:carbon-dioxide ligase (ADP-forming) | ATP + Acetyl-CoA + H2CO3 <-> ADP + Phosphate + H+ + Malonyl-CoA | cytosol | 6.4.1.2 | - | -
rxn05465: malonyl-ACP:[acyl-carrier-protein] transferase | Malonyl-CoA + ACP <-> CoA + Malonyl-acyl-carrierprotein- | cytosol | 2.3.1.0, 2.3.1.39, 2.3.1.85, 2.3.1.86 | - | -
rxn05343: Octanoyl-[acyl-carrier protein]:malonyl-[acyl-carrier-protein] | H+ + Octanoyl-ACP + Malonyl-acyl-carrierprotein- -> CO2 + 3-oxodecanoyl-acp + ACP | cytosol | 2.3.1.41, 2.3.1.85, 2.3.1.86, 2.3.1.179, 2.3.1.180 | - | -
rxn05338: (3R)-3-Hydroxydecanoyl-[acyl-carrier-protein]:NADP+ oxidoreductase | NADPH + H+ + 3-oxodecanoyl-acp -> NADP + (R)-3-Hydroxydecanoyl-[acyl-carrier protein] | cytosol | 1.1.1.100, 2.3.1.85, 2.3.1.86 | - | -
rxn05333: (3R)-3-Hydroxybutanoyl-[acyl-carrier-protein] hydro-lyase | (R)-3-Hydroxydecanoyl-[acyl-carrier protein] <-> H2O + (2E)-Decenoyl-[acp] | cytosol | 2.3.1.85, 2.3.1.86, 4.2.1.58, 4.2.1.60, 4.2.1.61 | - | -
rxn05327: Decanoyl-[acyl-carrier protein]:malonyl-CoA | NADH + H+ + (2E)-Decenoyl-[acp] -> NAD + Decanoyl-ACP | cytosol | 1.3.1.9, 2.3.1.86 | - | -
rxn05348: Decanoyl-[acyl-carrier protein]:malonyl-[acyl-carrier-protein] | H+ + Decanoyl-ACP + Malonyl-acyl-carrierprotein- -> CO2 + 3-oxododecanoyl-acp + ACP | cytosol | 2.3.1.41, 2.3.1.85, 2.3.1.86, 2.3.1.179, 2.3.1.180 | - | -
rxn05340: (3R)-3-Hydroxydodecanoyl-[acyl-carrier-protein]:NADP+ oxidoreductase | NADPH + H+ + 3-oxododecanoyl-acp -> NADP + D-3-Hydroxydodecanoyl-[acp] | cytosol | 1.1.1.100, 2.3.1.85, 2.3.1.86 | - | -
rxn05331: (3R)-3-Hydroxybutanoyl-[acyl-carrier-protein] hydro-lyase | D-3-Hydroxydodecanoyl-[acp] <-> H2O + (2E)-Dodecenoyl-[acp] | cytosol | 2.3.1.85, 2.3.1.86, 4.2.1.58, 4.2.1.60, 4.2.1.61 | - | -
rxn05324: Dodecanoyl-[acyl-carrier protein]:malonyl-CoA | NADH + H+ + (2E)-Dodecenoyl-[acp] -> NAD + Dodecanoyl-ACP | cytosol | 1.3.1.9, 2.3.1.86 | - | -
rxn05345: dodecanoyl-[acyl-carrier-protein]:malonyl-[acyl-carrier-protein] | H+ + Dodecanoyl-ACP + Malonyl-acyl-carrierprotein- -> CO2 + 3-oxotetradecanoyl-acp + ACP | cytosol | 2.3.1.41, 2.3.1.85, 2.3.1.86, 2.3.1.179, 2.3.1.180 | - | -
rxn05342: (3R)-3-Hydroxytetradecanoyl-[acyl-carrier-protein]:NADP+ | NADPH + H+ + 3-oxotetradecanoyl-acp -> NADP + HMA | cytosol | 1.1.1.100, 2.3.1.85, 2.3.1.86 | - | -
rxn05335: (3R)-3-Hydroxypalmitoyl-[acyl-carrier-protein] hydro-lyase | HMA <-> H2O + (2E)-Tetradecenoyl-[acp] | cytosol | 2.3.1.85, 2.3.1.86, 4.2.1.61 | - | -
rxn05323: Tetradecanoyl-[acyl-carrier protein]:malonyl-CoA | NADH + H+ + (2E)-Tetradecenoyl-[acp] -> NAD + Myristoyl-ACP | cytosol | 1.3.1.9, 2.3.1.86 | - | -
rxn05344: Tetradecanoyl-[acyl-carrier protein]:malonyl-[acyl-carrier-protein] | H+ + Myristoyl-ACP + Malonyl-acyl-carrierprotein- -> CO2 + 3-oxohexadecanoyl-acp + ACP | cytosol | 2.3.1.41, 2.3.1.85, 2.3.1.86, 2.3.1.179, 2.3.1.180 | - | -
rxn05336: (3R)-3-Hydroxypalmitoyl-[acyl-carrier-protein]:NADP+ oxidoreductase | NADPH + H+ + 3-oxohexadecanoyl-acp -> NADP + R-3-hydroxypalmitoyl-acyl-carrierprotein- | cytosol | 1.1.1.100, 2.3.1.85, 2.3.1.86 | - | -
rxn05332: (3R)-3-Hydroxypalmitoyl-[acyl-carrier-protein] hydro-lyase | R-3-hydroxypalmitoyl-acyl-carrierprotein- <-> H2O + (2E)-Hexadecenoyl-[acp] | cytosol | 2.3.1.85, 2.3.1.86, 4.2.1.61 | - | -
rxn05328: Hexadecanoyl-[acyl-carrier protein]:malonyl-CoA | NADH + H+ + (2E)-Hexadecenoyl-[acp] -> NAD + hexadecanoyl-acp | cytosol | 1.3.1.9, 2.3.1.86 | - | -
rxn05354: Hexadecanoyl-[acyl-carrier protein:malonyl-CoA | NADPH + H+ + (2E)-Hexadecenoyl-[acp] -> NADP + hexadecanoyl-acp | cytosol | 1.3.1.10, 2.3.1.85 | - | -
rxn05351: Tetradecanoyl-[acyl-carrier protein]:malonyl-CoA | NADPH + H+ + (2E)-Tetradecenoyl-[acp] -> NADP + Myristoyl-ACP | cytosol | 1.3.1.10, 2.3.1.85 | - | -
rxn06556: Dodecanoyl-[acyl-carrier-protein] hydrolase | H2O + Dodecanoyl-ACP -> H+ + ddca + ACP | cytosol | 3.1.2.21, 3.1.2.14 | - | -
rxn05355: Dodecanoyl-[acyl-carrier protein]: malonyl-CoA | NADPH + H+ + (2E)-Dodecenoyl-[acp] -> NADP + Dodecanoyl-ACP | cytosol | 1.3.1.10, 2.3.1.85 | - | -
rxn08433: fatty-acyl-ACP hydrolase | H2O + Decanoyl-ACP -> H+ + Decanoate + ACP | cytosol | 3.1.2.14, 3.1.2.- | - | -
rxn05356: Decanoyl-[acyl-carrier protein]:malonyl-CoA | NADPH + H+ + (2E)-Decenoyl-[acp] -> NADP + Decanoyl-ACP | cytosol | 1.3.1.10, 2.3.1.85 | - | -
rxn05346: butyryl-[acyl-carrier protein]:malonyl-[acyl-carrier-protein] | H+ + Butyryl-ACP + Malonyl-acyl-carrierprotein- -> CO2 + 3-Oxohexanoyl-[acp] + ACP | cytosol | 2.3.1.41, 2.3.1.85, 2.3.1.86, 2.3.1.179, 2.3.1.180 | - | -
rxn05337: (3R)-3-Hydroxyhexanoyl-[acyl-carrier-protein]:NADP+ oxidoreductase | NADPH + H+ + 3-Oxohexanoyl-[acp] -> NADP + D-3-Hydroxyhexanoyl-[acp] | cytosol | 1.1.1.100, 2.3.1.85, 2.3.1.86 | - | -
rxn05330: (3R)-3-Hydroxybutanoyl-[acyl-carrier-protein] hydro-lyase | D-3-Hydroxyhexanoyl-[acp] <-> H2O + (2E)-Hexenoyl-[acp] | cytosol | 2.3.1.85, 2.3.1.86, 4.2.1.58 | - | -
rxn05326: Hexanoyl-[acyl-carrier protein]:malonyl-CoA | NADH + H+ + (2E)-Hexenoyl-[acp] -> NAD + Hexanoyl-ACP | cytosol | 1.3.1.9, 2.3.1.86 | - | -
rxn05350: hexanoyl-[acyl-carrier protein]:malonyl-[acyl-carrier-protein] | H+ + Hexanoyl-ACP + Malonyl-acyl-carrierprotein- -> CO2 + 3-oxooctanoyl-acp + ACP | cytosol | 2.3.1.41, 2.3.1.85, 2.3.1.86, 2.3.1.179, 2.3.1.180 | - | -
rxn05341: (3R)-3-Hydroxyoctanoyl-[acyl-carrier-protein]:NADP+ oxidoreductase | NADPH + H+ + 3-oxooctanoyl-acp -> NADP + (R)-3-Hydroxyoctanoyl-[acyl-carrier protein] | cytosol | 1.1.1.100, 2.3.1.85, 2.3.1.86 | - | -
rxn05334: (3R)-3-Hydroxybutanoyl-[acyl-carrier-protein] hydro-lyase | (R)-3-Hydroxyoctanoyl-[acyl-carrier protein] <-> H2O + (2E)-Octenoyl-[acp] | cytosol | 2.3.1.85, 2.3.1.86, 4.2.1.58, 4.2.1.59, 4.2.1.61 | - | -
rxn05325: Octanoyl-[acyl-carrier protein]:malonyl-CoA | NADH + H+ + (2E)-Octenoyl-[acp] -> NAD + Octanoyl-ACP | cytosol | 1.3.1.9, 2.3.1.86 | - | -
rxn08438: fatty-acyl-ACP hydrolase | H2O + Octanoyl-ACP -> H+ + octanoate + ACP | cytosol | 3.1.2.14, 3.1.2.- | - | -
rxn05352: Octanoyl-[acyl-carrier protein]:malonyl-CoA | NADPH + H+ + (2E)-Octenoyl-[acp] -> NADP + Octanoyl-ACP | cytosol | 1.3.1.10, 2.3.1.85 | - | -
rxn05357: Hexanoyl-[acyl-carrier protein]:oxoacyl- and enoyl-reducing and | NADPH + H+ + (2E)-Hexenoyl-[acp] -> NADP + Hexanoyl-ACP | cytosol | 1.3.1.10, 2.3.1.85 | - | -
rxn05347: Acyl-[acyl-carrier-protein]:malonyl-[acyl-carrier-protein] | H+ + Malonyl-acyl-carrierprotein- + Acetyl-ACP -> CO2 + Acetoacetyl-ACP + ACP | cytosol | 2.3.1.41, 2.3.1.85, 2.3.1.86, 2.3.1.179, 2.3.1.180 | - | -
rxn05339: (3R)-3-Hydroxybutanoyl-[acyl-carrier protein]:NADP+ oxidoreductase | NADP + (R)-3-Hydroxybutanoyl-[acyl-carrier protein] <-> NADPH + H+ + Acetoacetyl-ACP | cytosol | 1.1.1.100, 2.3.1.85, 2.3.1.86 | - | -
rxn00947: Palmitate:CoA ligase (AMP-forming) | ATP + CoA + H+ + Palmitate -> PPi + AMP + Palmitoyl-CoA | cytosol | 6.2.1.3 | - | -
rxn05329: (3R)-3-Hydroxybutanoyl-[acyl-carrier-protein] hydro-lyase | (R)-3-Hydroxybutanoyl-[acyl-carrier protein] <-> H2O + But-2-enoyl-[acyl-carrier protein] | cytosol | 4.2.1.58 | - | -
rxn05322: Butyryl-[acyl-carrier protein]:malonyl-CoA | NADH + H+ + But-2-enoyl-[acyl-carrier protein] -> NAD + Butyryl-ACP | cytosol | 1.3.1.9, 2.3.1.86 | - | -
rxn05353: Butyryl-[acyl-carrier protein]:malonyl-CoA | NADPH + H+ + But-2-enoyl-[acyl-carrier protein] -> NADP + Butyryl-ACP | cytosol | 1.3.1.10 | - | -
rxn07577: 3oxoacyl-acp reductase (c18:0) | NADPH + H+ + 3-Oxostearoyl-[acp] -> NADP + 3-Hydroxystearoyl-[acp] | cytosol | 1.1.1.100 | - | -
rxn07578: 3hydroxyacyl-acp dehydratase (c18:0) | H2O + (2E)-Octadecenoyl-[acp] -> 3-Hydroxystearoyl-[acp] | cytosol | 4.2.1.- | - | -
rxn07579 | NADH + H+ + (2E)-Octadecenoyl-[acp] -> NAD + Stearoyl-[acyl-carrier protein] | cytosol | 1.3.1.- | - | -